SRR9220757.asm1 (Gibbons-Lab/2021_microbiome_course_data), a genome-scale metabolic model of an organism or community that the file does not name: subsystems with one or two reactions
The model file names no subsystems; reactions are grouped by the subsystem or pathway that their identifiers have in BiGG, VMH, KEGG or MetaCyc, so a group may be only a fragment of its pathway.

1 2 Propanediol Catabolism
- (R)-Propane-1,2-diol → H2O + Propanal in the cytosol. R Propane 1 2 diol dehydratase, no gene assigned.

Central Metabolism
- 3-Hydroxypropanal + H+ + NADH ⇌ 1,3-Propanediol + NAD+ in the cytosol. 1,3-propanediol dehydrogenase (EC 1.1.1.202), encoded by k141_1_88.
- FAD + Glycerol 3-phosphate ⇌ Dihydroxyacetone phosphate + FADH2 in the cytosol. Glycerol-3-phosphate dehydrogenase (FAD) (EC 1.1.5.3, 1.1.99.5), encoded by k141_39_83.

Ubiquinone and other terpenoid-quinone biosynthesis
- 2-Oxoglutarate + H+ + Isochorismate ⇌ 2-Succinyl-6-hydroxy-2,4-cyclohexadiene-1-carboxylate + CO2 + Pyruvate in the cytosol. 2 succinyl 6 hydroxy 2 4 cyclohexadiene 1 carboxylate synthase (EC 2.2.1.9, 2.5.1.64, 4.1.1.71, 4.1.3.-, 4.2.99.20), encoded by k141_18_183.
- All-trans-Heptaprenyl diphosphate + Isopentenyl diphosphate → All-trans-Octaprenyl diphosphate + Diphosphate in the cytosol. R05611, encoded by k141_10_16.

Benzoate degradation
- CoA + 3-Oxoadipyl-CoA → Acetyl-CoA + Succinyl-CoA in the cytosol. 3-oxoadipyl-CoA thiolase (EC 2.3.1.16, 2.3.1.174), encoded by k141_60_47.

Urea cycle and metabolism of amino groups
- 4-Aminobutanal + H2O + NADP+ ⇌ 4-Aminobutanoate + 2 H+ + NADPH in the cytosol. 4-Aminobutyraldehyde:NAD+ oxidoreductase (EC 1.2.1.3), no gene assigned.

Alternate Carbon and Nitrogen source, Hydroxy proline metabolism
- Trans 4 Hydroxy L proline ⇌ Cis 4 Hydroxy D proline in the cytosol. 4 hydroxyproline epimerase, encoded by k141_18_167.

PHB byosynthesis
- Acetoacetyl-CoA + H+ + NADPH ⇌ (R)-3-Hydroxybutyryl-CoA + NADP+ in the cytosol. Acetoacetyl CoA reductase (EC 1.1.1.36), encoded by k141_18_228.

Aminosugars metabolism
- N-Acetyl-D-glucosamine 6-phosphate ⇌ N-Acetyl-D-glucosamine 1-phosphate in the cytosol. Phosphoacetylglucosamine mutase (EC 5.4.2.3), encoded by k141_58_340.

Selenoamino acid metabolism
- O-Acetyl-L-serine + Selenide → Acetate + Selenocysteine in the cytosol. O3-Acetyl-L-serine acetate-lyase (adding hydrogen sulfide), cytosol (EC 2.5.1.47), encoded by k141_18_47.
- NADPH + Selenocysteine → L-Alanine + NADP+ + Selenide in the cytosol. Selenocysteine lyase (nadph), encoded by k141_18_161 or k141_58_138.

Alternate Carbon, Butanediol Metabolism
- R Acetoin + CoA + NAD+ → Acetaldehyde + Acetyl-CoA + H+ + NADH in the cytosol. Acetoin dehydrogenase, encoded by k141_62_48 or (k141_62_48 and k141_63_23).

Pyruvate Met
- Acetyl phosphate + H2O → Acetate + H+ + Phosphate in the cytosol. Acylphosphatase (2) (EC 3.6.1.7), encoded by k141_52_158.

Vitamins & Cofactor Biosynthesis
- Adenosyl cobinamide + H2O ⇌ Adenosyl-cobyric acid + 1-Aminopropan-2-ol in the cytosol. MNXR85327 (EC 3.5.1.90), encoded by k141_36_92.

Coenzymes and prosthetic groups
- 5-amino-1-(5-phospho-D-ribosyl)imidazole + H2O → 4-Amino-5-hydroxymethyl-2-methylpyrimidine + Glycolaldehyde + 0.5 O2 + Phosphate in the cytosol. 4 amino 5 hydroxymethyl 2 methylpyrimidine synthetase, encoded by k141_10_11.
- Dethiobiotin + 2 Sulfur → Biotin + Hydrogen sulfide in the cytosol. Biotin synthase (EC 2.8.1.6), encoded by k141_44_1.

IMP Biosynthesis
- 5-amino-1-(5-phospho-D-ribosyl)imidazole + CO2 ⇌ 5-amino-1-(5-phospho-D-ribosyl)imidazole-4-carboxylate + H+ in the cytosol. Phosphoribosylaminoimidazole carboxylase (EC 4.1.1.21), encoded by k141_62_30 or k141_62_31 or (k141_62_30 and k141_62_31).

Arabinogalactan biosynthesis
- D Arabinose + H+ + NADPH → Arabl D c + NADP+ in the cytosol. ALDR, no gene assigned.
- Arabl D c + NAD+ → H+ + NADH + D-Xylulose in the cytosol. AL4D, no gene assigned.

Stickland Reaction
- (S)-3-Methyl-2-oxopentanoate + L-Glutamate ⇌ 2-Oxoglutarate + L-Isoleucine in the cytosol. Branched-chain-amino-acid transaminase, encoded by k141_18_27.
- 2-Oxoglutarate + D-Alanine ⇌ D-Glutamate + Pyruvate in the cytosol. D-alanine transaminase (EC 2.6.1.21), encoded by k141_58_185.

Ubiquinone Biosynthesis
- 2-Demethylmenaquinone 8 + S-Adenosyl-L-methionine + H+ → S-Adenosyl-L-homocysteine + Menaquinol 8 in the cytosol. S-adenosylmethione:2-demthylmenaquinone methyltransferase (menaquinone 8), no gene assigned.

Cofactor and Prosthetic Group Biosynthesis, Pantothenate and CoA Biosynthesis
- ATP + H+ + Pantetheine 4'-phosphate → Dephospho-CoA + Diphosphate in the cytosol. ATP:pantetheine-4'-phosphate adenylyltransferase (EC 2.7.7.3), encoded by k141_29_18.

Sulfur metabolism
- Adenosine 5'-phosphosulfate + Reduced thioredoxin → AMP + 2 H+ + Sulfite + Oxidized thioredoxin in the cytosol. Adenosine 5'-phosphosulfate reductase; (EC 1.8.4.10), encoded by k141_25_96.

Pentose and glucuronate interconversions
- L-Arabinose + H+ + NADPH → L Arabinitol + NADP+ in the cytosol. Arabinose reductase (EC 1.1.1.2, 1.1.1.21), encoded by k141_55_47 or k141_60_42.

ARG transport
- L-Arginine [extracellular space] + Ornithine [cytosol] ⇌ L-Arginine [cytosol] + Ornithine [extracellular space]. Arginine/ornithine antiporter, encoded by k141_58_49.

Alternate Carbon and Nitrogen source, Ectoine Metabolism
- L-Aspartate 4-semialdehyde + H2O + NADP+ → L-Aspartate + 2 H+ + NADPH in the cytosol. L aspartate semialdehyde dehydrogenase  NADP, encoded by k141_39_96.

ROS Detoxification
- 2 Hydrogen peroxide → 2 H2O + O2 in the cytosol. Catalase (EC 1.11.1.21, 1.11.1.6), encoded by k141_44_18.
- 2 H+ + 2 Superoxide anion → Hydrogen peroxide + O2 in the cytosol. Superoxide dismutase (EC 1.15.1.1), encoded by k141_34_120.

Other Amino Acid Metabolism
- Choline + NAD+ → Betaine aldehyde + H+ + NADH in the cytosol. Choline dehydrogenase (EC 1.1.1.1), encoded by k141_1_88.

Pyrimidine Biosynthesis
- NADH + Orotate + H+ → (S)-Dihydroorotate + NAD+ in the cytosol. Dihydoorotic acid dehydrogenase (EC 1.3.1.14), encoded by k141_18_90.

Phenylacetyl-CoA pathway
- 1,2-Dihydroxy-1,2-dihydrophenylacetyl-CoA + CoA + 2 H2O → (3S)-3-Hydroxyadipyl-CoA + Acetyl-CoA + Hydrogen + H+ in the cytosol. 1,2-Dihydroxy-1,2-dihydrophenylacetyl-CoA Hydratase/Isomerase/Ketothiolase complex, no gene assigned.

Methionine Salvage
- 2,3-diketo-5-methylthio-1-phosphopentane + H2O → 1,2-Dihydroxy-5-(methylthio)pent-1-en-3-one + Phosphate in the cytosol. Enolase-phosphatase E1 (EC 3.1.3.77), no gene assigned.

Fatty Acid Degradation
- ATP + CoA + Tetradecanoate (n-C14:0) → AMP + Diphosphate + Tetradecanoyl-CoA (n-C14:0CoA) in the cytosol. Fatty acid  CoA ligase  tetradecanoate, encoded by k141_18_186 or k141_18_187 or k141_34_9.

Methane metabolism
- Formate + NAD+ → CO2 + NADH in the cytosol. Formate dehydrogenase (EC 1.2.1.2), encoded by k141_10_109 or k141_60_82.

Phosphate and sulfur
- Flavin mononucleotide reduced C17H21N4O9P + O2 + Taurine → Aminoacetaldehyde C2H5NO + FMN C17H19N4O9P + H2O + H+ + Sulfite in the cytosol. FMN dependent monooxygenase  taurine, no gene assigned.

Cholesterol metabolism
- Farnesyl diphosphate + Isopentenyl diphosphate → Geranylgeranyl diphosphate + Diphosphate in the cytosol. Farnesyltranstransferase (EC 2.5.1.29), encoded by k141_10_16 or k141_34_40 or k141_55_52.
- Acetoacetyl-CoA + Acetyl-CoA + H2O → CoA + H+ + Hydroxymethylglutaryl CoA in the cytosol. Hydroxymethylglutaryl CoA synthase (EC 2.3.3.10), encoded by k141_60_48.

Terpenoid backbone biosynthesis
- Geranylgeranyl diphosphate + Isopentenyl diphosphate → All trans Pentaprenyl diphosphate + Diphosphate in the cytosol. Geranylgeranyltranstransferase (EC 2.5.1.81), encoded by k141_10_16 or k141_34_40.
- Isopentenyl diphosphate + All trans Pentaprenyl diphosphate → All trans Hexaprenyl diphosphate + Diphosphate in the cytosol. Trans pentaprenyltranstransferase (EC 2.5.1.-), encoded by k141_10_16.

Glucan Metabolism
- Beta-1,3/1,4-glucan (Barley, n=4, Glc beta1->3,4 Glc) + 3 H2O → 4 D-Glucose in the cytosol. Glucan hydrolysis by beta-1,4- and beta-1,3 glucosidase, encoded by k141_55_17.
- Beta-1,3/1,4-glucan (Barley, n=6, Glc beta1->3,4 Glc) + 5 H2O → 6 D-Glucose in the cytosol. Glucan hydrolysis by beta-1,4- and beta-1,3 glucosidase, encoded by k141_55_17.

Putative Transporters
- 4-Aminobutanoate [cytosol] + L-Glutamate [extracellular space] ⇌ 4-Aminobutanoate [extracellular space] + L-Glutamate [cytosol]. 4-aminobutyrate/glutamate antiport, encoded by k141_58_60.

Glutathione metabolism
- 2 Reduced glutathione + Hydrogen peroxide → Oxidized glutathione + 2 H2O in the extracellular space. Glutathione peroxidase (EC 1.11.1.9), encoded by k141_63_1.
- 2 Reduced glutathione + Hydrogen peroxide → Oxidized glutathione + 2 H2O in the cytosol. Glutathione peridoxase (EC 1.11.1.9), encoded by k141_63_1.

Teichoic acid biosynthesis
- All trans Hexaprenyl diphosphate + Isopentenyl diphosphate → All-trans-Heptaprenyl diphosphate + Diphosphate in the cytosol. Trans-hexaprenyltranstransferase (EC 2.5.1.-), encoded by k141_10_16.

Sulfite metabolism
- Mercaptopyruvate + Sulfite → Pyruvate + Thiosulfate in the cytosol. 3-Mercaptopyruvate:Cyanide Sulfurtransferase, no gene assigned.

Lipids
- Acetyl-CoA + 17 H+ + 6 Malonyl CoA + 12 NADPH → 6 CO2 + 7 CoA + 5 H2O + 12 NADP+ + Tetradecanoate (n-C14:0) in the cytosol. B-ketoacyl synthetase (n-C14:0) (EC 2.3.1.41), encoded by (k141_18_28 and k141_34_153 and k141_34_155 and k141_34_156 and k141_34_157) or (k141_18_38 and k141_34_153 and k141_34_155 and k141_34_156 and k141_34_157 and k141_34_159).

Fatty acid elongation
- Acetyl-CoA + 20 H+ + 7 Malonyl CoA + 14 NADPH → 7 CO2 + 8 CoA + 6 H2O + Hexadecanoate (n-C16:0) + 14 NADP+ in the cytosol. B-ketoacyl synthetase (palmitate, n-C16:0) (EC 2.3.1.41, 2.3.1.85), encoded by (k141_34_153 and k141_34_157) or (k141_18_28 and k141_34_155 and k141_34_156 and k141_34_157) or (k141_18_38 and k141_34_153 and k141_34_155 and k141_34_156 and k141_34_157 and k141_34_159).

L-alpha-aminoadipic acid (L-AAA) biosynthesis
- 2-Oxoglutarate + L-Lysine ⇌ L 2 Aminoadipate 6 semialdehyde + L-Glutamate in the cytosol. R00457, no gene assigned.

Laminarine Metabolism
- H2O + Laminaribiose → 2 D-Glucose in the cytosol. Laminaribiase, encoded by k141_55_17.

Membrane Metabolism
- ATP + (R)-3-Hydroxybutanoate + 2 L-Lysine + 2 NADP+ + 3.5 O2 + Octanoyl-CoA (n-C8:0CoA) + Salicylate + L-Serine → ADP + Carboxymycobactin T (R=8 carbon, final carbon is carboxyl group) + CO2 + CoA + 5 H2O + 2 H+ + 2 NADPH + Phosphate in the cytosol. MCBTS3, encoded by k141_34_9.

Cofactor and Prosthetic Group Biosynthesis, Terpenoid backbone biosynthesis
- 2-C-methyl-D-erythritol 4-phosphate + CTP + H+ → 4-(cytidine 5'-diphospho)-2-C-methyl-D-erythritol + Diphosphate in the cytosol. 2-C-methyl-D-erythritol 4-phosphate cytidylyltransferase, encoded by k141_34_101.

Inositol phosphate metabolism
- D-Glucose 6-phosphate → 1D-myo-Inositol 1-phosphate in the cytosol. Myo Inositol 1 phosphate synthase (EC 5.5.1.4), encoded by k141_52_25.

Nicotinate and nicotinamide metabolism
- H+ + Nicotinate + 5-Phospho-alpha-D-ribose 1-diphosphate ⇌ Nicotinate D-ribonucleotide + Diphosphate in the cytosol. NAPRTase (rev) (EC 2.4.2.11), encoded by k141_58_200.
- L-Aspartate + NAD+ → 2 H+ + Iminoaspartate + NADH in the cytosol. L-aspartate oxidase (EC 1.4.1.21), no gene assigned.

Channel-type facilitator
- Nitrite [cytosol] ⇌ Nitrite [extracellular space]. Nitrite transport, extracellular, encoded by k141_58_98.
- Zinc [extracellular space] → Zinc [cytosol]. Cation Diffusion Facilitator (Cdf) Tcdb:2.A.4.2.3, encoded by k141_18_70 or k141_34_45 or k141_39_95 or k141_49_22.

Other
- H+ + Ammonia ⇌ Ammonium in the cytosol. Ammomnium proton dissociation, spontaneous (no gene).

Biomass and maintenance functions
- ATP + H2O → ADP + H+ + Phosphate in the cytosol. Nucleoside-triphosphatase (ATP) (EC 3.6.1.15, 3.6.1.3, 3.6.1.5, 3.6.1.8, 3.6.3.1, 3.6.3.10, 3.6.3.11, 3.6.3.12, 3.6.3.14, 3.6.3.15, 3.6.3.16, 3.6.3.17, 3.6.3.18, 3.6.3.19, 3.6.3.2, 3.6.3.20, 3.6.3.21, 3.6.3.22, 3.6.3.23, 3.6.3.24, 3.6.3.25, 3.6.3.26, 3.6.3.27, 3.6.3.28, 3.6.3.29, 3.6.3.3, 3.6.3.30, 3.6.3.31, 3.6.3.32, 3.6.3.33, 3.6.3.34, 3.6.3.35, 3.6.3.36, 3.6.3.37, 3.6.3.38, 3.6.3.39, 3.6.3.4, 3.6.3.40, 3.6.3.41, 3.6.3.42, 3.6.3.43, 3.6.3.44, 3.6.3.46, 3.6.3.47, 3.6.3.48, 3.6.3.49, 3.6.3.5, 3.6.3.50, 3.6.3.51, 3.6.3.52, 3.6.3.53, 3.6.3.54, 3.6.3.6, 3.6.3.7, 3.6.3.8, 3.6.3.9, 3.6.4.1, 3.6.4.10, 3.6.4.11, 3.6.4.12, 3.6.4.13, 3.6.4.2, 3.6.4.3, 3.6.4.4, 3.6.4.5, 3.6.4.6, 3.6.4.7, 3.6.4.8, 3.6.4.9), encoded by k141_10_113 or k141_55_2.
- ATP + H2O → ADP + H+ + Phosphate in the cytosol. ATP maintenance requirement (EC 3.6.1.15, 3.6.1.3, 3.6.1.5), no gene assigned.

ORN transport
- ATP [cytosol] + H2O [cytosol] + Ornithine [extracellular space] → ADP [cytosol] + H+ [cytosol] + Ornithine [cytosol] + Phosphate [cytosol]. Ornithine transport via ABC system (EC 3.6.3.21), encoded by k141_36_82.

TCA cycle
- ATP + Bicarbonate + Pyruvate → ADP + H+ + Oxaloacetate + Phosphate in the cytosol. Pyruvate carboxylase (EC 6.4.1.1), encoded by k141_29_13 or k141_34_160.
- Dihydrolipoamide + NAD+ → H+ + Lipoamide + NADH in the cytosol. Pyruvate dehydrogenase (dihydrolipoamide dehydrogenase) reversible (EC 1.8.1.4), encoded by k141_18_49 or k141_36_5 or k141_62_50.

Gluconeogenesis
- H+ + Lipoamide + Pyruvate → S-Acetyldihydrolipoamide + CO2 in the cytosol. Pyruvate dehydrogenase (lipoamide) (EC 1.2.4.1), encoded by k141_62_49 or (k141_62_49 and k141_62_50).
- S-Acetyldihydrolipoamide + CoA ⇌ Acetyl-CoA + Dihydrolipoamide in the cytosol. Pyruvate dehydrogenase (dihydrolipoamide) reversible (EC 2.3.1.12, 2.3.1.168), encoded by k141_62_49.

Transport, solvent extrusion
- ATP [cytosol] + H2O [cytosol] + Phenylethyl alcohol [cytosol] → ADP [cytosol] + H+ [cytosol] + Phenylethyl alcohol [extracellular space] + Phosphate [cytosol]. Phenylethanol extrusiont via ABC system, encoded by k141_10_48.

Aromatic Compounds Degradation, Phenylacetyl CoA Catabolom
- H2O + Phenethylamine + Pyrroloquinoline-quinone → Ammonium + Phenylacetaldehyde + Reduced pyrroloquinoline-quinone in the periplasm. Phenethylamine pqq  oxidoreductase  deaminating, no gene assigned.
- H+ + Phenylpyruvate → CO2 + Phenylacetaldehyde in the cytosol. Phenylpyruvate decarboxylase (EC 4.1.1.-, 4.1.1.43), encoded by k141_1_37.

Phenylalanine metabolism
- Hydrogen + O2 + Phenylacetyl-CoA → 1,2-Dihydroxy-1,2-dihydrophenylacetyl-CoA in the cytosol. Phenylacetyl-CoA oxygenase/reductase, no gene assigned.

Pantothenate and CoA biosynthesis
- H+ + N-Pantothenoylcysteine ⇌ CO2 + Pantetheine in the cytosol. PNCDC_1, no gene assigned.

CoA Biosynthesis
- D-4'-Phosphopantothenate + ATP + L-Cysteine → N-((R)-4-Phosphopantothenoyl)-L-cysteine + AMP + H+ + Diphosphate in the cytosol. 4'-Phosphopantothenate:L-cysteine ligase (EC 6.3.2.5), encoded by k141_58_18.

Translation
- Alpha-D-Ribose 5-phosphate + Uracil → H2O + Pseudouridine 5 phosphate in the cytosol. Pseudouridylate synthase, encoded by k141_18_82 or k141_39_134.

Raffinose Metabolism
- H2O + Raffinose → D-Fructose + Melibiose in the cytosol. Raffinose hydrolyzing enzyme (EC 3.2.1.26), encoded by k141_60_9.

Alternate Carbon source
- H2O + Raffinose → D-Fructose + Melibiose in the periplasm. Raffinose hydrolase (EC 3.2.1.26), encoded by k141_60_9.

Oxidoreduction of electron transfer metabolites
- H+ + NADPH + Succinyl-CoA ⇌ CoA + NADP+ + Succinic semialdehyde in the cytosol. Succinyl-coA reductase (NADPH) (EC 1.2.1.76), encoded by k141_1_88 or k141_39_96.

MAL transport
- L-Malate [cytosol] + Succinate [extracellular space] ⇌ L-Malate [extracellular space] + Succinate [cytosol]. SUCMALt, no gene assigned.

Tryptophan metabolism
- 2-Oxoglutarate + L-Tryptophan ⇌ L-Glutamate + Indolepyruvate in the cytosol. Tryptophan transaminase (EC 2.6.1.27), encoded by k141_36_3 or k141_52_146 or k141_63_20.

Aminosugar metabolism
- H2O + UDP-N-acetyl-D-glucosamine ⇌ N-Acetyl-D-mannosamine + H+ + UDP in the cytosol. UDP-N-acetyl-D-glucosamine 2-epimerase (Hydrolysis) (EC 3.2.1.183, 5.1.3.14, 5.1.3.7), encoded by k141_25_33 or k141_34_108 or k141_34_141.
- UDP-N-acetyl-D-glucosamine ⇌ UDP-N-acetyl-D-galactosamine in the cytosol. UDP-N-acetylglucosamine 4-epimerase (EC 5.1.3.2, 5.1.3.7), encoded by k141_34_108 or k141_55_78.

Amino sugar and nucleotide sugar metabolism
- H+ + NADH + UDP-N-acetyl-3-O-(1-carboxyvinyl)-D-glucosamine → NAD+ + UDP-N-acetylmuramate in the cytosol. UAGHD, encoded by k141_58_27.

Cofactor biosynthesis: Folate biosynthesis
- 2 H+ + 5,10-Methylenetetrahydrofolate + NADPH → 5-Methyltetrahydrofolate + NADP+ in the cytosol. 5, 10 methylenetetrahydrofolate reductase NADPH (EC 1.5.1.20), no gene assigned.